# Ascorbate and aldarate metabolism - Rhodococcus sp. p52
KEGG pathway rhq00053
Organism: Rhodococcus sp. p52 (Prokaryotes > Bacteria > Actinomycetota > Rhodococcus)
Derived from the reference map by orthology, which does not show that the pathway is active here.
Only part of this genome's gene assignments is listed here.
Class: Metabolism > Carbohydrate metabolism

Reactions:
D-Glucuronolactone <=> D-Glucarate. D-Glucuronolactone + NAD+ + 2 H2O <=> D-Glucarate + NADH + H+ (R02957, EC 1.2.1.3). Catalysed by aldehyde dehydrogenase (NAD+): IM25_03275, IM25_09925, IM25_13530.
2,5-Dioxopentanoate <=> 2-Oxoglutarate. 2,5-Dioxopentanoate + NADP+ + H2O <=> 2-Oxoglutarate + NADPH + H+ (R00264, EC 1.2.1.3). Catalysed by aldehyde dehydrogenase (NAD+): IM25_03275, IM25_09925, IM25_13530.
